Pathway: Butanoate metabolism - Rhodococcus erythropolis BG43
KEGG pathway reb00650
Organism: Rhodococcus erythropolis BG43 (Prokaryotes > Bacteria > Actinomycetota > Rhodococcus)
The steps and any description are KEGG's general ones. This genome's genes are matched to them by orthology.
Class: Metabolism > Carbohydrate metabolism

## GABA (gamma-Aminobutyrate) shunt (module M00027, complete in this genome)
1) L-Glutamate => 4-Aminobutanoate. L-Glutamate <=> 4-Aminobutanoate + CO2 (R00261, EC 4.1.1.15). Catalysed by glutamate decarboxylase: XU06_16420.
2) 4-Aminobutanoate <=> Succinate semialdehyde. 4-Aminobutanoate + 2-Oxoglutarate <=> Succinate semialdehyde + L-Glutamate (R01648, EC 2.6.1.19). Catalysed by 4-aminobutyrate aminotransferase / (S)-3-amino-2-methylpropionate transaminase / 5-aminovalerate transaminase: XU06_03035, XU06_26805.
3) Succinate semialdehyde => Succinate. Succinate semialdehyde + NAD+ + H2O <=> Succinate + NADH + H+ (R00713, EC 1.2.1.16). Catalysed by succinate-semialdehyde dehydrogenase / glutarate-semialdehyde dehydrogenase: XU06_00480, XU06_03040, XU06_20990, XU06_25150. Alternatively: Succinate semialdehyde + NADP+ + H2O <=> Succinate + NADPH + H+ (R00714, EC 1.2.1.16, 1.2.1.79). Catalysed by succinate-semialdehyde dehydrogenase / glutarate-semialdehyde dehydrogenase: XU06_00480, XU06_03040, XU06_20990, XU06_25150.

## Ketone body biosynthesis, acetyl-CoA => acetoacetate/3-hydroxybutyrate/acetone (module M00088, partly present)
1) Acetyl-CoA <=> Acetoacetyl-CoA. 2 Acetyl-CoA <=> CoA + Acetoacetyl-CoA (R00238, EC 2.3.1.16, 2.3.1.9). Catalysed by acetyl-CoA C-acetyltransferase: XU06_20135, XU06_24605, XU06_01050, XU06_05760, XU06_25480, XU06_24945, XU06_25060, XU06_04200, XU06_04365, XU06_04390, XU06_26395, XU06_21305, XU06_21310, XU06_18240, XU06_20555, XU06_02065, XU06_02165, XU06_05325.
2) Acetoacetyl-CoA + Acetyl-CoA => (S)-3-Hydroxy-3-methylglutaryl-CoA. Reaction R01978. No gene is listed for this step.
3) (S)-3-Hydroxy-3-methylglutaryl-CoA => Acetoacetate + Acetyl-CoA. (S)-3-Hydroxy-3-methylglutaryl-CoA <=> Acetyl-CoA + Acetoacetate (R01360, EC 4.1.3.4). Catalysed by hydroxymethylglutaryl-CoA lyase: XU06_16225, XU06_02285.
4) Acetoacetate <=> (R)-3-Hydroxybutanoate. (R)-3-Hydroxybutanoate + NAD+ <=> Acetoacetate + NADH + H+ (R01361, EC 1.1.1.30). Catalysed by 3-hydroxybutyrate dehydrogenase: XU06_10210.
5) From the product of step 3: Acetoacetate => Acetone. Reaction R01366. No gene is listed for this step.

## Further reactions
- Acetoacetate <=> Acetoacetyl-CoA. Succinyl-CoA + Acetoacetate <=> Succinate + Acetoacetyl-CoA (R00410, EC 2.8.3.5). Catalysed by 3-oxoacid CoA-transferase subunit A: XU06_05770, XU06_25450, XU06_09045; 3-oxoacid CoA-transferase subunit B: XU06_05765, XU06_25445, XU06_09050.
- Propan-2-ol <=> Acetone. Propan-2-ol + NAD+ <=> Acetone + NADH + H+ (R10703, EC 1.1.1.-). Catalysed by NAD+-dependent secondary alcohol dehydrogenase Adh1: XU06_31410.
- Methyl acetate => Methanol. Methyl acetate + H2O <=> Acetate + Methanol (R10705, EC 3.1.1.114). Catalysed by methyl acetate hydrolase: XU06_03715.
- Succinate <=> Fumarate. Quinone + Succinate <=> Hydroquinone + Fumarate (R02164, EC 1.3.5.1). Catalysed by succinate dehydrogenase flavoprotein subunit: XU06_10055, sdhA (XU06_26640); succinate dehydrogenase iron-sulfur subunit: XU06_10050, XU06_26645; succinate dehydrogenase cytochrome b subunit: XU06_10065, XU06_26635; succinate dehydrogenase membrane anchor subunit: XU06_10060.
- Pyruvate => (S)-2-Acetolactate. (S)-2-Acetolactate + CO2 <=> 2 Pyruvate (R00226, EC 2.2.1.6). Catalysed by acetolactate synthase I/II/III large subunit: XU06_29445, XU06_25110, XU06_11450; acetolactate synthase I/III small subunit: XU06_11455.
- (R)-Acetoin <=> (R,R)-Butane-2,3-diol. (R,R)-Butane-2,3-diol + NAD+ <=> (R)-Acetoin + NADH + H+ (R02946, EC 1.1.1.4). Catalysed by (R,R)-butanediol dehydrogenase / meso-butanediol dehydrogenase / diacetyl reductase: XU06_18855, XU06_22045; meso-butanediol dehydrogenase / (S,S)-butanediol dehydrogenase / diacetyl reductase: XU06_03425, XU06_24435.
- Diacetyl => (R)-Acetoin. (R)-Acetoin + NAD+ <=> Diacetyl + NADH + H+ (R02855, EC 1.1.1.303). Catalysed by (R,R)-butanediol dehydrogenase / meso-butanediol dehydrogenase / diacetyl reductase: XU06_18855, XU06_22045; meso-butanediol dehydrogenase / (S,S)-butanediol dehydrogenase / diacetyl reductase: XU06_03425, XU06_24435.
- Diacetyl => (S)-Acetoin. Diacetyl + NADH + H+ <=> (S)-Acetoin + NAD+ (R09078, EC 1.1.1.304). Catalysed by meso-butanediol dehydrogenase / (S,S)-butanediol dehydrogenase / diacetyl reductase: XU06_03425, XU06_24435; meso-butanediol dehydrogenase / (S,S)-butanediol dehydrogenase / diacetyl reductase: XU06_29350, XU06_29495, XU06_03845.
- (S)-Acetoin <=> (S,S)-Butane-2,3-diol. (S,S)-Butane-2,3-diol + NAD+ <=> (S)-Acetoin + NADH + H+ (R03707, EC 1.1.1.76). Catalysed by meso-butanediol dehydrogenase / (S,S)-butanediol dehydrogenase / diacetyl reductase: XU06_03425, XU06_24435; meso-butanediol dehydrogenase / (S,S)-butanediol dehydrogenase / diacetyl reductase: XU06_29350, XU06_29495, XU06_03845.
- Butanal => Butanoyl-CoA. Butanal + CoA + NAD+ <=> Butanoyl-CoA + NADH + H+ (R01172, EC 1.2.1.10). Catalysed by acetaldehyde dehydrogenase: XU06_27795, XU06_03835.
- Crotonoyl-CoA <=> (S)-3-Hydroxybutanoyl-CoA. (S)-3-Hydroxybutanoyl-CoA <=> Crotonoyl-CoA + H2O (R03026, EC 4.2.1.150, 4.2.1.17). Catalysed by enoyl-CoA hydratase: XU06_18540, XU06_11285; short-chain-enoyl-CoA hydratase: XU06_19345; 3-hydroxyacyl-CoA dehydrogenase / enoyl-CoA hydratase / 3-hydroxybutyryl-CoA epimerase: XU06_02070.
- (S)-3-Hydroxybutanoyl-CoA <=> Acetoacetyl-CoA. (S)-3-Hydroxybutanoyl-CoA + NAD+ <=> Acetoacetyl-CoA + NADH + H+ (R01975, EC 1.1.1.35). Catalysed by 3-hydroxyacyl-CoA dehydrogenase: XU06_27330; 3-hydroxyacyl-CoA dehydrogenase / enoyl-CoA hydratase / 3-hydroxybutyryl-CoA epimerase: XU06_02070.
- (S)-3-Hydroxybutanoyl-CoA <=> Acetoacetyl-CoA. (S)-3-Hydroxybutanoyl-CoA + NADP+ <=> Acetoacetyl-CoA + NADPH + H+ (R01976, EC 1.1.1.157). Catalysed by 3-hydroxybutyryl-CoA dehydrogenase: XU06_26745, XU06_24170, XU06_07730, XU06_27330.
- (S)-3-Hydroxybutanoyl-CoA <=> (R)-3-Hydroxybutanoyl-CoA (R03276, EC 5.1.2.3). Catalysed by 3-hydroxyacyl-CoA dehydrogenase / enoyl-CoA hydratase / 3-hydroxybutyryl-CoA epimerase: XU06_02070.
- (R)-3-Hydroxybutanoyl-CoA <=> Poly-beta-hydroxybutyrate. n (R)-3-Hydroxybutanoyl-CoA <=> Poly-beta-hydroxybutyrate + n CoA (R04254, EC 2.3.1.304). Catalysed by poly[(R)-3-hydroxyalkanoate] polymerase subunit PhaC: XU06_23485.
- 2-Hydroxyglutarate <=> 2-Hydroxyglutaryl-CoA. Acetyl-CoA + 2-Hydroxyglutarate <=> Acetate + 2-Hydroxyglutaryl-CoA (R04000, EC 2.8.3.12). Catalysed by glutaconate CoA-transferase, subunit A: XU06_10165; glutaconate CoA-transferase, subunit B: XU06_10160.
- Succinyl-CoA <=> Succinate. Succinyl-CoA + Acetate <=> Acetyl-CoA + Succinate (R10343, EC 2.8.3.18). Catalysed by succinyl-CoA:acetate CoA-transferase: XU06_26980.
- meso-2,3-Butanediol <=> (S)-Acetoin. meso-2,3-Butanediol + NAD+ <=> (S)-Acetoin + NADH + H+ (R10504, EC 1.1.1.-). Catalysed by (R,R)-butanediol dehydrogenase / meso-butanediol dehydrogenase / diacetyl reductase: XU06_18855, XU06_22045.
- meso-2,3-Butanediol <=> (R)-Acetoin. meso-2,3-Butanediol + NAD+ <=> (R)-Acetoin + NADH + H+ (R10505, EC 1.1.1.-). Catalysed by meso-butanediol dehydrogenase / (S,S)-butanediol dehydrogenase / diacetyl reductase: XU06_03425, XU06_24435; meso-butanediol dehydrogenase / (S,S)-butanediol dehydrogenase / diacetyl reductase: XU06_29350, XU06_29495, XU06_03845.

## Compounds on the reference map, across all species
Pyruvate; Acetyl-CoA; L-Glutamate; 2-Oxoglutarate; Succinate; Succinyl-CoA; Fumarate; Methanol; Butanoyl-CoA; Acetoacetate; Acetone; Succinate semialdehyde; Butanoic acid; Acetoacetyl-CoA; 4-Aminobutanoate; (S)-3-Hydroxy-3-methylglutaryl-CoA; (R)-Malate; Diacetyl; (R)-Acetoin; Crotonoyl-CoA; 4-Hydroxybutanoic acid; (R)-3-Hydroxybutanoate; (S)-3-Hydroxybutanoyl-CoA; Maleic acid; Butanal; (S)-Acetoin; Propan-2-ol; Vinylacetyl-CoA; Glutaconyl-1-CoA; Butanoylphosphate; 2-Hydroxyglutarate; (R,R)-Butane-2,3-diol; (S,S)-Butane-2,3-diol; 2-Hydroxyglutaryl-CoA; (R)-3-Hydroxybutanoyl-CoA; (R)-3-((R)-3-Hydroxybutanoyloxy)butanoate; (S)-2-Acetolactate; 1-Butanol; Poly-beta-hydroxybutyrate; 3-Butynoate; 3-Butyn-1-al; 3-Butyn-1-ol; 4-Hydroxybutyryl-CoA; Methyl acetate; meso-2,3-Butanediol; Propane; Butane

## Modules complete in this genome
- GABA (gamma-Aminobutyrate) shunt (M00027)

## Related pathways
- Glycolysis / Gluconeogenesis; Citrate cycle (TCA cycle); Alanine, aspartate and glutamate metabolism; Arginine and proline metabolism; Pyruvate metabolism; Vitamin B6 metabolism
